PS_utrecht_gapfilled_RCH2-glucose (NJPBioInfoProjects/bf768_final_project_psimiae_database): Butanoate metabolism
Organism: an organism or community that the file does not name
4 reactions.
The model file names no subsystems; reactions are grouped by the subsystem or pathway that their identifiers have in BiGG, VMH, KEGG or MetaCyc, so a group may be only a fragment of its pathway.

reaction | equation | compartment | EC | gene rule | PMID
rxn02171_c0: Vinylacetyl-CoA delta3-delta2-isomerase | Crotonyl-CoA -> 3-Butenoyl-CoA | cytosol | 5.3.3.3 | - | -
rxn03642_c0: 4-hydroxybutanoyl-CoA hydro-lyase | H2O + 3-Butenoyl-CoA -> 4-Hydroxybutyryl-CoA | cytosol | 4.2.1.120 | - | -
rxn03641_c0: acetyl-CoA: 4-hydroxybutanoate CoA transferase | 4-Hydroxybutyryl-CoA + Acetate -> Acetyl-CoA + 4-Hydroxybutanoate | cytosol | 2.8.3.- | - | -
rxn01201_c0: 4-Hydroxybutanoate:NAD+ oxidoreductase | 4-Hydroxybutanoate + NAD -> 4-Oxobutanoate + H+ + NADH | cytosol | 1.1.1.61, 1.2.1.16 | - | -